# Cardiolipin Biosynthesis CL(20:2(11Z,14Z)/18:1(9Z)/20:2(11Z,14Z)/22:6(4Z,7Z,10Z,13Z,16Z,19Z)) (SMP0699030)

Organism: Rattus norvegicus
Category: Metabolite Pathway / Metabolic

## Summary
Cardiolipin (CL) is an important component of the inner mitochondrial membrane where it constitutes about 20% of the total lipid composition. It is essential for the optimal function of numerous enzymes that are involved in mitochondrial energy metabolism (Wikipedia). Cardiolipin biosynthesis occurs mainly in the mitochondria, but there also exists an alternative synthesis route for CDP-diacylglycerol that takes place in the endoplasmic reticulum. This second route may supplement this pathway. All membrane-localized enzymes are coloured dark green in the image. First, dihydroxyacetone phosphate (or glycerone phosphate) from glycolysis is used by the cytosolic enzyme glycerol-3-phosphate dehydrogenase [NAD(+)] to synthesize sn-glycerol 3-phosphate. Second, the mitochondrial outer membrane enzyme glycerol-3-phosphate acyltransferase esterifies an acyl-group to the sn-1 position of sn-glycerol 3-phosphate to form 1-acyl-sn-glycerol 3-phosphate (lysophosphatidic acid or LPA). Third, the enzyme 1-acyl-sn-glycerol-3-phosphate acyltransferase converts LPA into phosphatidic acid (PA or 1,2-diacyl-sn-glycerol 3-phosphate) by esterifying an acyl-group to the sn-2 position of the glycerol backbone. PA is then transferred to the inner mitochondrial membrane to continue cardiolipin synthesis. Fourth, magnesium-dependent phosphatidate cytidylyltransferase catalyzes the conversion of PA into CDP-diacylglycerol. Fifth, CDP-diacylglycerol--glycerol-3-phosphate 3-phosphatidyltransferase synthesizes phosphatidylglycerophosphate (PGP). Sixth, phosphatidylglycerophosphatase and protein-tyrosine phosphatase dephosphorylates PGP to form phosphatidylglycerol (PG). Last, cardiolipin synthase catalyzes the synthesis of cardiolipin by transferring a phosphatidyl group from a second CDP-diacylglycerol to PG. It requires a divalent metal cation cofactor.

## References
PMID 15057822, PMID 22673903, PMID 15489334, PMID 15632090